One subsystem of GintestinalisAssemblageBGS (maureencarey/paradigm), a genome-scale metabolic model of an organism or community that the file does not name: 26 reactions and 20 genes.
The model file names no subsystems; reactions are grouped by the subsystem or pathway that their identifiers have in BiGG, VMH, KEGG or MetaCyc, so a group may be only a fragment of its pathway.

1. Glycogen phosphorylase
   Glycogen C6H10O5 + Phosphate → D-Glucose 1-phosphate  (cytosol)
   Genes: GL50581_1415-t26_1-p1
   MetaNetX MNXR100214

2. Phosphoglucomutase, EC 5.4.2.2, 5.4.2.5
   D-Glucose 1-phosphate → Alpha-D-glucose 6 phosphate  (cytosol)
   Genes: GL50581_3654-t26_1-p1
   Rhea 23536, 23538; KEGG R00959; MetaNetX MNXR102528

3. Glucose-6-phosphate isomerase, EC 5.1.3.15, 5.3.1.9
   Alpha-D-glucose 6 phosphate → Beta D glucose 6 phosphate  (cytosol)
   Genes: GL50581_1444-t26_1-p1
   Rhea 16251, 16252; KEGG R02739; MetaNetX MNXR99911

4. Glucose 6 phosphate isomerase, EC 5.3.1.9
   Beta D glucose 6 phosphate → D-Fructose 6-phosphate  (cytosol)
   Genes: GL50581_1444-t26_1-p1
   KEGG R03321; MetaNetX MNXR99910

5. Phosphofructokinase, EC 2.7.1.11
   ATP + D-Fructose 6-phosphate → ADP + D-Fructose 1,6-bisphosphate + H+  (cytosol)
   Genes: GL50581_1192-t26_1-p1
   Rhea 16111, 16112; MetaNetX MNXR102507

6. Fructose-bisphosphate aldolase, EC 4.1.2.13
   D-Fructose 1,6-bisphosphate → Dihydroxyacetone phosphate + Glyceraldehyde 3-phosphate  (cytosol)
   Genes: GL50581_4115-t26_1-p1
   Rhea 14731, 14729; KEGG R01068; MetaNetX MNXR99459

7. Triose-phosphate isomerase, EC 5.3.1.1
   Dihydroxyacetone phosphate → Glyceraldehyde 3-phosphate  (cytosol)
   Genes: GL50581_1369-t26_1-p1 or GL50581_4003-t26_1-p1
   Rhea 18586, 18588; KEGG R01015; MetaNetX MNXR104918

8. Glyceraldehyde-3-phosphate dehydrogenase, EC 1.2.1.12, 1.2.1.59
   Glyceraldehyde 3-phosphate + NAD+ + Phosphate → 3-Phospho-D-glyceroyl phosphate + H+ + NADH  (cytosol)
   Genes: GL50581_3907-t26_1-p1 or GL50581_521-t26_1-p1
   Rhea 10301, 10302; KEGG R01061; MetaNetX MNXR100040

9. Diphosphoglyceromutase, EC 5.4.2.4
   3-Phospho-D-glyceroyl phosphate → 2 3 Disphospho D glycerate + H+  (cytosol)
   Genes: GL50581_945-t26_1-p1
   MetaNetX MNXR97765

10. Acylphosphatase, EC 3.6.1.7
   3-Phospho-D-glyceroyl phosphate + H2O → 3-Phospho-D-glycerate + H+ + Phosphate  (cytosol)
   Genes: GL50581_1470-t26_1-p1
   KEGG R01515; MetaNetX MNXR95410

11. Phosphoglycerate kinase, EC 2.7.2.3
   3-Phospho-D-glycerate + ATP → 3-Phospho-D-glyceroyl phosphate + ADP  (cytosol)
   Genes: GL50581_4003-t26_1-p1
   Rhea 14804, 14801; KEGG R01512; MetaNetX MNXR102538

12. Phosphofructokinase (ppi-dependent, EC 2.7.1.90
   D-Fructose 6-phosphate + Diphosphate → D-Fructose 1,6-bisphosphate + H+ + Phosphate  (cytosol)
   Rhea 13615, 13616; MetaNetX MNXR102512

13. Glucose-6-phosphate isomerase (g6p-B), EC 5.3.1.9
   Beta D glucose 6 phosphate → Beta-D-Fructose 6-phosphate  (cytosol)
   Genes: GL50581_1444-t26_1-p1
   KEGG R03321; MetaNetX MNXR99910

14. Glucose-6-phosphate isomerase (g6p-A), EC 5.3.1.9
   Alpha-D-glucose 6 phosphate → Beta-D-Fructose 6-phosphate  (cytosol)
   Genes: GL50581_1444-t26_1-p1
   KEGG R02740; MetaNetX MNXR102536

15. Enolase, EC 4.2.1.11
   D-Glycerate 2-phosphate → H2O + Phosphoenolpyruvate  (cytosol)
   Genes: GL50581_4371-t26_1-p1
   Rhea 10167, 10164; KEGG R00658; MetaNetX MNXR97932

16. Pyruvate kinase, EC 2.7.1.40
   ADP + H+ + Phosphoenolpyruvate → ATP + Pyruvate  (cytosol)
   Genes: GL50581_2643-t26_1-p1 or GL50581_3239-t26_1-p1
   Rhea 18160, 18157; KEGG R00200; MetaNetX MNXR103371

17. Pyruvate dehydrogenase, EC 1.2.4.1, 1.8.1.4, 1.2.1.51, 2.3.1.12
   CoA + NAD+ + Pyruvate → Acetyl-CoA + CO2 + NADH  (cytosol)
   Genes: GL50581_2357-t26_1-p1
   Rhea 28042, 28044; KEGG R00209; MetaNetX MNXR102425

18. Hexokinase (D-glucose:ATP), EC 2.7.1.2, 2.7.1.1
   ATP + D-Glucose → ADP + D-Glucose 6-phosphate + H+  (cytosol)
   Genes: GL50581_943-t26_1-p1
   Rhea 17827, 17826; KEGG R00299; MetaNetX MNXR100612

19. Glucose-6-phosphate isomerase, EC 5.3.1.9
   D-Glucose 6-phosphate → D-Fructose 6-phosphate  (cytosol)
   Genes: GL50581_1444-t26_1-p1
   MetaNetX MNXR102535

20. Phosphoglycerate mutase, EC 5.4.2.11, 5.4.2.12, 5.4.2.1
   D-Glycerate 2-phosphate → 3-Phospho-D-glycerate  (cytosol)
   Genes: GL50581_3348-t26_1-p1 or GL50581_945-t26_1-p1
   Rhea 15904, 15903; KEGG R01518; MetaNetX MNXR102547

21. Alcohol dehydrogenase (ethanol, NADP), EC 1.1.1.71, 1.1.1.2
   Ethanol + NADP+ → Acetaldehyde + H+ + NADPH  (cytosol)
   Genes: GL50581_4007-t26_1-p1
   KEGG R00746; MetaNetX MNXR95726

22. Glucokinase, EC 2.7.1.2
   ATP + D-Glucose → ADP + Beta D glucose 6 phosphate + H+  (cytosol)
   Genes: GL50581_943-t26_1-p1
   MetaNetX MNXR100283

23. Phosphoenolpyruvate carboxykinase (GTP), EC 4.1.1.32
   GTP + Oxaloacetate → CO2 + GDP + Phosphoenolpyruvate  (cytosol)
   Genes: GL50581_2131-t26_1-p1
   Rhea 10391, 10389; KEGG R00431; MetaNetX MNXR102487

24. 1,4-alpha-glucan branching enzyme (glycogen -> bglycogen), EC 2.4.1.18
   Glycogen C6H10O5 → Branching glycogen  (cytosol)
   Genes: GL50581_275-t26_1-p1
   MetaNetX MNXR100155

25. Glycogen phosphorylase, EC 2.4.1.1
   Branching glycogen + Phosphate → D-Glucose 1-phosphate  (cytosol)
   Genes: GL50581_1415-t26_1-p1
   MetaNetX MNXR100215

26. Glycine-cleavage complex, EC 1.8.1.4
   Dihydrolipolprotein + NAD+ → H+ + Lipoylprotein + NADH  (cytosol)
   Genes: GL50581_2357-t26_1-p1
   KEGG R03815; MetaNetX MNXR100069

Genes: GL50581_4115-t26_1-p1, GL50581_1415-t26_1-p1, GL50581_1192-t26_1-p1, GL50581_2643-t26_1-p1, GL50581_3239-t26_1-p1, GL50581_1369-t26_1-p1, GL50581_4003-t26_1-p1, GL50581_1444-t26_1-p1, GL50581_4371-t26_1-p1, GL50581_3907-t26_1-p1, GL50581_521-t26_1-p1, GL50581_943-t26_1-p1, GL50581_3348-t26_1-p1, GL50581_945-t26_1-p1, GL50581_4007-t26_1-p1, GL50581_1470-t26_1-p1, GL50581_3654-t26_1-p1, GL50581_2131-t26_1-p1, GL50581_275-t26_1-p1, GL50581_2357-t26_1-p1

Subsystem: Glycolysis / Gluconeogenesis